Mada85 (Talon-Jost/SynCom): ergosterol biosynthesis I
Organism: an organism or community that the file does not name
4 reactions and 1 gene.

- H+ + O2 + NADH + Lathosterol → 2 H2O + NAD + Provitamin D3 in the cytosol. 5alpha-cholest-7-en-3beta-ol, NADH:oxygen 5-oxidoreductase (EC 1.14.19.20, 1.14.21.6), encoded by gnl_DSMZ_unitig_0_quiver_consensus_1509648_1508572.
- H+ + O2 + NADPH + Lathosterol → 2 H2O + NADP + Provitamin D3 in the cytosol. 5alpha-cholest-7-en-3beta-ol, NADPH:oxygen 5-oxidoreductase (EC 1.14.19.20, 1.14.21.6), encoded by gnl_DSMZ_unitig_0_quiver_consensus_1509648_1508572.
- NADP + Episterol ⇌ NADPH + 5,7,24(28)-Ergostatrienol in the cytosol. 5alpha-cholest-7-en-3beta-ol, NAD(P)H:oxygen 5-oxidoreductase (EC 1.14.19.20, 1.14.21.6), encoded by gnl_DSMZ_unitig_0_quiver_consensus_1509648_1508572.
- NADP + Episterol ⇌ H+ + NADPH + 5-Dehydroepisterol in the cytosol. 5alpha-cholest-7-en-3beta-ol, NAD(P)H:oxygen 5-oxidoreductase (EC 1.14.19.20, 1.14.21.6), encoded by gnl_DSMZ_unitig_0_quiver_consensus_1509648_1508572.